Cardiolipin Biosynthesis CL(a-13:0/15:0/i-15:0/i-21:0) (SMP0678950)

Organism: Rattus norvegicus
Category: Metabolite Pathway / Metabolic
Propagated by homology from SMP0232197

Summary:
Cardiolipin (CL) is an important component of the inner mitochondrial membrane where it constitutes about 20% of the total lipid composition. It is essential for the optimal function of numerous enzymes that are involved in mitochondrial energy metabolism (Wikipedia). Cardiolipin biosynthesis occurs mainly in the mitochondria, but there also exists an alternative synthesis route for CDP-diacylglycerol that takes place in the endoplasmic reticulum. This second route may supplement this pathway. All membrane-localized enzymes are coloured dark green in the image. First, dihydroxyacetone phosphate (or glycerone phosphate) from glycolysis is used by the cytosolic enzyme glycerol-3-phosphate dehydrogenase [NAD(+)] to synthesize sn-glycerol 3-phosphate. Second, the mitochondrial outer membrane enzyme glycerol-3-phosphate acyltransferase esterifies an acyl-group to the sn-1 position of sn-glycerol 3-phosphate to form 1-acyl-sn-glycerol 3-phosphate (lysophosphatidic acid or LPA). Third, the enzyme 1-acyl-sn-glycerol-3-phosphate acyltransferase converts LPA into phosphatidic acid (PA or 1,2-diacyl-sn-glycerol 3-phosphate) by esterifying an acyl-group to the sn-2 position of the glycerol backbone. PA is then transferred to the inner mitochondrial membrane to continue cardiolipin synthesis. Fourth, magnesium-dependent phosphatidate cytidylyltransferase catalyzes the conversion of PA into CDP-diacylglycerol. Fifth, CDP-diacylglycerol--glycerol-3-phosphate 3-phosphatidyltransferase synthesizes phosphatidylglycerophosphate (PGP). Sixth, phosphatidylglycerophosphatase and protein-tyrosine phosphatase dephosphorylates PGP to form phosphatidylglycerol (PG). Last, cardiolipin synthase catalyzes the synthesis of cardiolipin by transferring a phosphatidyl group from a second CDP-diacylglycerol to PG. It requires a divalent metal cation cofactor.

References:
PMID 15057822, PMID 22673903, PMID 15489334, PMID 15632090